iYL1228 strain model KP9723: Extracellular exchange
Organism: Klebsiella pneumoniae strain KP9723
289 reactions.

Boundary reactions, extracellular space, leaves the system: (S)-Propane-1,2-diol; 1,3-Propanediol; 1,4-alpha-D-glucan; 1,5-Diaminopentane; 2',3'-Cyclic AMP; 2',3'-Cyclic CMP; 2',3'-Cyclic GMP; 2',3'-Cyclic UMP; 2,3-diaminopropionate; Meso-2,6-Diaminoheptanedioate; 2-Dehydro-3-deoxy-D-gluconate; 3,4-Dihydroxyphenylacetaldehyde; 3 AMP C10H12N5O7P; 3 CMP C9H12N3O8P; Guanosine 3 phosphate C10H12N5O8P; 3-hydroxycinnamic acid; 3-(3-hydroxy-phenyl)propionate; 3 UMP C9H11N2O9P; 4-Aminobutanoate; 4-Hydroxyphenylacetaldehyde; 4-Hydroxyphenylacetate; 5-Dehydro-D-gluconate; L-alanine-D-glutamate-meso-2,6-diaminoheptanedioate; L-alanine-D-glutamate-meso-2,6-diaminoheptanedioate-D-alanine; D-Arabitol; Acetate; Acetaldehyde; N-Acetyl-D-galactosamine; N-Acetyl-D-galactosamine 1-phosphate; N-Acetyl-D-glucosamine; N-Acetyl-D-glucosamine 1-phosphate; N-Acetyl-D-mannosamine; N-Acetylmuramate; 4-Amino-4-deoxy-L-arabinose modified core oligosaccharide lipid A; O-Acetyl-L-serine; Adenine; Adenosine; Adenosylcobalamin; Silver; Agmatine; 2-Oxoglutarate; Beta-Alanine; D-Alanine; L-Alanine; D-Alanyl-D-alanine; D-Allose; AMP C10H12N5O7P; N-Acetyl-D-glucosamine(anhydrous)N-Acetylmuramic acid; L-Arabinose; L-Arginine; L-Ascorbate; L-Asparagine; Arsenite; L-Aspartate; R R 2 3 Butanediol C4H10O2; Butyrate (n-C4:0); Butanesulfonate; Benzoate; Cobinamide; Cob(I)alamin; Cadmium; Cellobiose; Cys Gly C5H10N2O3S; Choline C5H14NO; Citrate; CMP C9H12N3O8P; Core oligosaccharide lipid A; L-Carnitine; Cytosine; Cu+; Hydrogen cyanide; Cyanate; D-Cysteine; L-Cysteine; Cytidine; Deoxyadenosine; DAMP C10H12N5O6P; Decanoate (n-C10:0); DCMP C9H12N3O7P; Deoxycytidine; Dodecanoate (n-C12:0); DGMP C10H12N5O7P; Deoxyguanosine; Dihydroxyacetone; Diacetyl C4H6O2; DIMP C10H12N4O7P; Deoxyinosine; Dimethyl sulfide; Dimethyl sulfoxide; Dopamine; DTMP C10H13N2O8P; DUMP C9H11N2O8P; Deoxyuridine; Ethanolamine; Ethanesulfonate; Ethanol; D-Fructose 6-phosphate; Formaldehyde; Ferric 2,3-dihydroxybenzoylserine; Fe(III)hydroxamate; Ferrichrome; Fe-enterobactin; Generic ferrioxamine-Fe-III; Formate; D-Fructose; Fructoselysine; D-Fructuronate; L-Fucose; Fumarate; D-Glucose 1-phosphate; Sn-Glycero-3-phosphocholine; Sn-Glycero-3-phosphoethanolamine; Glycerophosphoglycerol; Sn-Glycero-3-phospho-1-inositol; Glycerophosphoserine; D-Glucose 6-phosphate; D-Galactose; Beta D-Galactose; Alpha-D-Galactose 1-phosphate; D-Galactarate; D-Galactonate; L-Galactonate; Galactitol; D-Galacturonate; D-Glucosamine; D-Glucosamine 6-phosphate; GDP C10H12N5O11P2; D-Gluconate; D-Glucarate; D-Glucuronate; D-Glucuronate 1-phosphate; L-Glutamine; L-Glutamate; Glycine; D-Glyceraldehyde; Glycine betaine; Glycerol; (R)-Glycerate; Glycerol 2-phosphate; Glycerol 3-phosphate; Glycolate C2H3O3; GMP C10H12N5O8P; Guanosine; Oxidized glutathione; Reduced glutathione; GTP C10H12N5O14P3; Guanine; Hydrogen; H2O; Hydrogen peroxide.

Boundary reactions, extracellular space, leaves the system: Hydrogen sulfide; Hepta-acylated core oligosaccharide lipid A (E. coli); Hepta-acylated KDO(2)-lipid (A); Hexadecanoate (n-C16:0); Hexadecenoate (n-C16:1); Mercury charged 2 Hg; L-Histidine; L-Homoserine; Hexanoate (n-C6:0); Hypoxanthine; L-Idonate; L-Isoleucine; IMP C10H11N4O8P; Indole; Myo-Inositol; Inosine; Isethionic acid; Potassium; KDO(2)-lipid IV(A); D-Lactate; L-Lactate; Lactose C12H22O11; L-Leucine; KDO(2)-lipid (A); Cold adapted KDO(2)-lipid (A); L-Lysine; L-Lyxose; D-Malate; L-Malate; Maltose C12H22O11; Maltohexaose; Maltopentaose; Maltotriose C18H32O16; Maltotetraose; D-Mannose; D-Mannose 6-phosphate; 2(alpha-D-Mannosyl)-D-glycerate; Melibiose C12H22O11; D-Methionine; L-Methionine; L-methionine-R-sulfoxide; L-Methionine Sulfoxide; S-Methyl-L-methionine; D-Mannitol; Methanesulfonate; Nitrous oxide; Nicotinate; Nickel; NMN C11H14N2O8P; Nitric oxide; Nitrite; Nitrate; Superoxide anion; Octadecanoate (n-C18:0); Octadecenoate (n-C18:1); Octanoate (n-C8:0); Ornithine; Orotate C5H3N2O4; Phenylacetaldehyde; Phenethylamine; L-Phenylalanine; Protoheme C34H30FeN4O4; (R)-Pantothenate; Propionate (n-C3:0); Propanal; Phenylpropanoate; Phosphonate; L-Proline; L-Prolinylglycine; Psicoselysine; O-Phospho-L-serine; Putrescine; Pyruvate; Alpha-D-Ribose 5-phosphate; Ribitol; D-Ribose; L-Rhamnose; D-Sorbitol; D-Serine; L-Serine; Shikimate; Sulfur dioxide; Sulfite; Spermidine; Succinate; Sucrose C12H22O11; Sulfoacetate; L-tartrate; Taurine C2H7NO3S; Thiocyanate; Thiamin; L-Threonine; L-Threonine O-3-phosphate; Thymine C5H6N2O2; Thymidine C10H14N2O5; Trimethylamine; Trimethylamine N-oxide; Trehalose; L-Tryptophan; Thiosulfate; Tetradecanoate (n-C14:0); Tetradecenoate (n-C14:1); Tyramine; L-Tyrosine; Phosphotyrosine; UDP-N-acetyl-D-glucosamine; UDP-N-acetyl-D-galactosamine; UDPglucose; UDPgalactose; UDP-D-glucuronate; UMP C9H11N2O9P; Uracil; Urea CH4N2O; Uridine; L-Valine; Xanthine; Xanthosine 5'-phosphate; Xanthosine; D-Xylose; L-Xylulose.

Boundary reactions, extracellular space, both ways: Calcium; Chloride; CO2; Co2+; Copper; Fe2+; Iron (Fe3+); D-Glucose; H+; Magnesium; Manganese; Molybdate; Sodium; Ammonium; O2; Phosphate; Sulfate; Tungstate; Zinc.